Reactions with no subsystem in an organism or community that the file does not name
Subsystem of 156 (SBRG/bigg_models), a genome-scale metabolic model of an organism or community that the file does not name. It holds 26 reactions and 29 genes.

1. Diguanylate cyclase
   2 GTP → cyclic diguanosine monophosphate + 2 Diphosphate  (cytosol)
   Genes: dgc6 or dgc1 or dgc2 or dgc7 or yedQ or dgc3 or dgc4 or dgc5

2. 6 deoxy 5 ketofructose 1 phosphate synthase 2 (from fdp), EC 2.2.1.11
   Methylglyoxal + D-Fructose 1,6-bisphosphate → 6-deoxy-5-ketofructose 1-phosphate + Glyceraldehyde 3-phosphate  (cytosol)
   Genes: fbp2

3. LPS heptose kinase II (LPS core synthesis)
   heptosyl-phospho-heptosyl-heptosyl-kdo2-lipidA + ATP → phospho-heptosyl-phospho-heptosyl-heptosyl-kdo2-lipidA + H+ + ADP  (cytosol)
   Genes: rfaY

4. Glucosyltransferase II (LPS core synthesis)
   UDPglucose + galactosyl-glucosyl-inner core oligosaccharide lipid A → UDP + H+ + glucosyl-galactosyl-glucosyl-inner core oligosaccharide lipid A  (cytosol)
   Genes: rfaI

5. Glucosyltransferase III (LPS core synthesis)
   UDPglucose + glucosyl-galactosyl-glucosyl-inner core oligosaccharide lipid A → UDP + H+ + glucosyl-glucosyl-galactosyl-glucosyl-inner core oligosaccharide lipid A  (cytosol)
   Genes: LF82_560

6. 2,3-dehydroadipyl-CoA hydratase, EC 4.2.1.17
   H2O + 2,3-dehydroadipyl-CoA → (3S)-3-Hydroxyadipyl-CoA  (cytosol)
   Genes: fadB or fadJ

7. L-sorbosone dehydrogenase
   D-Sorbitol 6-phosphate + Nicotinamide adenine dinucleotide phosphate → Nicotinamide adenine dinucleotide phosphate - reduced + Sorbose 1-phosphate + H+  (cytosol)
   Genes: LF82_632

8. Aminoacetaldehyde oxidation
   Nicotinamide adenine dinucleotide + Aminoacetaldehyde + H2O → Nicotinamide adenine dinucleotide - reduced + Glycine + 2 H+  (cytosol)
   Genes: LF82_0065

9. Ec_biomass_iJO1366_WT_53p95M
   0.004957 phosphatidylethanolamine (dioctadec-11-enoyl, n-C18:1) [cytosol] + 0.18569 potassium [cytosol] + 0.499149 L-Alanine [cytosol] + 0.012366 phosphatidylethanolamine (dihexadecanoyl, n-C16:0) [cytosol] + 0.133993 L-Tyrosine [cytosol] + 0.209684 L-Serine [cytosol] + 0.006388 Fe2+ [cytosol] + 0.234232 L-Aspartate [cytosol] + 0.006744 Spermidine [cytosol] + 0.004952 Calcium [cytosol] + 7e-06 molybdopterin cytosine dinucleotide [cytosol] + 0.000223 Menaquinol 8 [cytosol] + 0.025612 dCTP [cytosol] + 0.000223 Protoheme [cytosol] + 3.1e-05 Malonyl-CoA [cytosol] + 0.214798 L-Proline [cytosol] + 0.000223 Heme O [cytosol] + 0.209121 GTP [cytosol] + 0.000248 [4Fe-4S] iron-sulfur cluster [cytosol] + 0.000116 bis-molybdopterin guanine dinucleotide [cytosol] + 0.000324 Zinc [cytosol] + 0.180021 L-Phenylalanine [cytosol] + 0.000673 three disacharide linked murein units (tetrapeptide crosslinked tetrapeptide (A2pm->D-ala) & tetrapeptide corsslinked tetrapeptide (A2pm->D-ala)) (middle of chain) [periplasm] + 0.149336 L-Methionine [cytosol] + 0.000335 Nicotinamide adenine dinucleotide phosphate - reduced [cytosol] + 0.000223 10-Formyltetrahydrofolate [cytosol] + 0.000223 Flavin adenine dinucleotide oxidized [cytosol] + 0.000223 Thiamine diphosphate [cytosol] + 2.4e-05 Co2+ [cytosol] + 0.000605 two disacharide linked murein units, tripeptide crosslinked tetrapeptide (A2pm->D-ala) (middle of chain) [periplasm] + 0.000168 Coenzyme A [cytosol] + 2e-06 Biotin [cytosol] + 0.000223 Riboflavin [cytosol] + 5.5e-05 Undecaprenyl diphosphate [cytosol] + 0.000223 Ubiquinol-8 [cytosol] + 0.008151 core oligosaccharide lipid A [extracellular] + 0.000223 Enterochelin [cytosol] + 0.00118 cardiolipin (tetraoctadec-11-enoyl, n-C18:1) [periplasm] + 0.282306 L-Isoleucine [cytosol] + 0.437778 L-Leucine [cytosol] + 0.025612 dGTP [cytosol] + 4.5e-05 Nicotinamide adenine dinucleotide - reduced [cytosol] + 0.024805 dATP [cytosol] + 0.28742 L-Arginine [cytosol] + 0.000223 5,6,7,8-Tetrahydrofolate [cytosol] + 7e-06 Molybdate [cytosol] + 0.411184 L-Valine [cytosol] + 0.008253 magnesium [cytosol] + 2.5e-05 [2Fe-2S] iron-sulfur cluster [cytosol] + 0.001787 Nicotinamide adenine dinucleotide [cytosol] + 0.000307 nickel [cytosol] + 0.000223 Reduced glutathione [cytosol] + 0.002288 Phosphatidylglycerol (dioctadec-11-enoyl, n-C18:1) [cytosol] + 0.000223 Adenosylcobalamin [cytosol] + 0.005707 Phosphatidylglycerol (dihexadecanoyl, n-C16:0) [cytosol] + 0.003805 Phosphatidylglycerol (dihexadec-9-enoyl, n-C16:1) [periplasm] + 0.055234 L-Tryptophan [cytosol] + 0.092056 L-Histidine [cytosol] + 0.000223 S-Adenosyl-L-methionine [cytosol] + 0.000112 Nicotinamide adenine dinucleotide phosphate [cytosol] + 0.246506 L-Threonine [cytosol] + 0.012747 phosphatidylethanolamine (dioctadec-11-enoyl, n-C18:1) [periplasm] + 0.012379 Ammonium [cytosol] + 0.001345 two linked disacharide tripeptide murein units (uncrosslinked, middle of chain) [periplasm] + 0.00229 cardiolipin (tetrahexadec-9-enoyl, n-C16:1) [periplasm] + 9.8e-05 Succinyl-CoA [cytosol] + 0.005448 two disacharide linked murein units, tetrapeptide corsslinked tetrapeptide (A2pm->D-ala) (middle of chain) [periplasm] + 7e-06 molybdopterin guanine dinucleotide [cytosol] + 0.004952 Chloride [cytosol] + 0.000279 Acetyl-CoA [cytosol] + 0.007428 Fe3+ [cytosol] + 0.255712 L-Glutamate [cytosol] + 0.140101 UTP [cytosol] + 0.000223 5,10-Methylenetetrahydrofolate [cytosol] + 0.000223 2-Demethylmenaquinol 8 [cytosol] + 0.234232 L-Asparagine [cytosol] + 48.7529 H2O [cytosol] + 0.024732 phosphatidylethanolamine (dihexadec-9enoyl, n-C16:1) [periplasm] + 0.000223 chorismate [cytosol] + 0.088988 L-Cysteine [cytosol] + 0.004439 Phosphatidylglycerol (dihexadec-9-enoyl, n-C16:1) [cytosol] + 54.12 ATP [cytosol] + 0.004892 Phosphatidylglycerol (dihexadecanoyl, n-C16:0) [periplasm] + 0.004126 Sulfate [cytosol] + 0.154187 Glycogen [cytosol] + 0.000658 Mn2+ [cytosol] + 3e-06 lipoate (protein bound) [cytosol] + 0.255712 L-Glutamine [cytosol] + 0.005381 two linked disacharide tetrapeptide murein units (uncrosslinked, middle of chain) [periplasm] + 0.001961 Phosphatidylglycerol (dioctadec-11-enoyl, n-C18:1) [periplasm] + 0.002944 cardiolipin (tetrahexadecanoyl, n-C16:0) [periplasm] + 0.000674 Cu2+ [cytosol] + 0.03327 Putrescine [cytosol] + 0.000223 Siroheme [cytosol] + 0.000223 5-Methyltetrahydrofolate [cytosol] + 0.024805 dTTP [cytosol] + 0.129799 CTP [cytosol] + 0.333448 L-Lysine [cytosol] + 0.595297 Glycine [cytosol] + 0.009618 phosphatidylethanolamine (dihexadec-9enoyl, n-C16:1) [cytosol] + 0.000223 Pyridoxal 5'-phosphate [cytosol] + 0.031798 phosphatidylethanolamine (dihexadecanoyl, n-C16:0) [periplasm] → 53.95 ADP [cytosol] + 53.9459 Phosphate [cytosol] + 0.749831 Diphosphate [cytosol] + 53.95 H+ [cytosol]

10. Ec_biomass_iJO1366_core_53p95M
   0.195193 potassium [cytosol] + 0.513689 L-Alanine [cytosol] + 0.017868 phosphatidylethanolamine (dihexadecanoyl, n-C16:0) [cytosol] + 0.215792 L-Serine [cytosol] + 0.241055 L-Aspartate [cytosol] + 0.005205 Calcium [cytosol] + 0.000223 Protoheme [cytosol] + 0.221055 L-Proline [cytosol] + 0.215096 GTP [cytosol] + 0.00026 [4Fe-4S] iron-sulfur cluster [cytosol] + 0.000122 bis-molybdopterin guanine dinucleotide [cytosol] + 0.000341 Zinc [cytosol] + 0.423162 L-Valine [cytosol] + 0.153686 L-Methionine [cytosol] + 0.000223 10-Formyltetrahydrofolate [cytosol] + 0.000223 Flavin adenine dinucleotide oxidized [cytosol] + 0.054154 phosphatidylethanolamine (dihexadec-9enoyl, n-C16:1) [cytosol] + 0.000223 Thiamine diphosphate [cytosol] + 2e-06 Biotin [cytosol] + 2.5e-05 Co2+ [cytosol] + 0.000576 Coenzyme A [cytosol] + 0.137896 L-Tyrosine [cytosol] + 0.000223 Riboflavin [cytosol] + 0.019456 KDO(2)-lipid IV(A) [extracellular] + 54.1248 ATP [cytosol] + 0.000223 2-Octaprenyl-6-hydroxyphenol [cytosol] + 0.290529 L-Isoleucine [cytosol] + 0.013894 two disacharide linked murein units, pentapeptide crosslinked tetrapeptide (A2pm->D-ala) (middle of chain) [periplasm] + 0.000223 Siroheme [cytosol] + 0.027017 dGTP [cytosol] + 0.026166 dATP [cytosol] + 0.295792 L-Arginine [cytosol] + 0.006715 Fe2+ [cytosol] + 0.000223 5,6,7,8-Tetrahydrofolate [cytosol] + 7e-06 Molybdate [cytosol] + 0.185265 L-Phenylalanine [cytosol] + 0.008675 magnesium [cytosol] + 2.6e-05 [2Fe-2S] iron-sulfur cluster [cytosol] + 0.001831 Nicotinamide adenine dinucleotide [cytosol] + 0.000323 nickel [cytosol] + 0.004338 Sulfate [cytosol] + 0.094738 L-Histidine [cytosol] + 0.000223 S-Adenosyl-L-methionine [cytosol] + 0.000447 Nicotinamide adenine dinucleotide phosphate [cytosol] + 0.253687 L-Threonine [cytosol] + 0.013013 Ammonium [cytosol] + 5.5e-05 Undecaprenyl diphosphate [cytosol] + 0.005205 Chloride [cytosol] + 0.007808 Fe3+ [cytosol] + 0.26316 L-Glutamate [cytosol] + 0.144104 UTP [cytosol] + 0.000223 5,10-Methylenetetrahydrofolate [cytosol] + 0.241055 L-Asparagine [cytosol] + 0.027017 dCTP [cytosol] + 48.6015 H2O [cytosol] + 0.02106 phosphatidylethanolamine (dihexadec-9enoyl, n-C16:1) [periplasm] + 0.09158 L-Cysteine [cytosol] + 0.056843 L-Tryptophan [cytosol] + 0.000691 Mn2+ [cytosol] + 0.26316 L-Glutamine [cytosol] + 0.450531 L-Leucine [cytosol] + 0.000709 Cu2+ [cytosol] + 0.000223 Pyridoxal 5'-phosphate [cytosol] + 0.026166 dTTP [cytosol] + 0.133508 CTP [cytosol] + 0.343161 L-Lysine [cytosol] + 0.612638 Glycine [cytosol] + 0.045946 phosphatidylethanolamine (dihexadecanoyl, n-C16:0) [periplasm] → 53.95 ADP [cytosol] + 53.9457 Phosphate [cytosol] + 0.773903 Diphosphate [cytosol] + 53.95 H+ [cytosol]

11. Glyoxylate oxidase
   Nicotinamide adenine dinucleotide + H2O + Glyoxylate → Oxalate + 2 H+ + Nicotinamide adenine dinucleotide - reduced  (cytosol)
   Genes: LF82_0065

12. 4-Aminobutyraldehyde:NAD+ oxidoreductase, EC 1.2.1, 1.2.1.3
   H2O + 4-Aminobutanal + Nicotinamide adenine dinucleotide phosphate → Nicotinamide adenine dinucleotide phosphate - reduced + 4-Aminobutanoate + 2 H+  (cytosol)
   Genes: LF82_0065

13. D-Glyceraldehyde dehydrogenase, EC 1.2.1.3
   Nicotinamide adenine dinucleotide + D-Glyceraldehyde + H2O → Nicotinamide adenine dinucleotide - reduced + (R)-Glycerate + 2 H+  (cytosol)
   Genes: LF82_0065

14. Nicotinate D-ribonucleotide synthase (ATP), EC 2.7.1.173
   ATP + Nicotinate D-ribonucleoside → H+ + ADP + Nicotinate D-ribonucleotide  (cytosol)
   Genes: (LF82_624) or (LF82_623) or (LF82_626)

15. URFGTT, EC 2.1.1.163, 2.1.1.201
   2-Octaprenyl-6-methoxy-1,4-benzoquinone + S-Adenosyl-L-methionine → H+ + S-Adenosyl-L-homocysteine + 2-Octaprenyl-3-methyl-6-methoxy-1,4-benzoquinone  (cytosol)
   Genes: LF82_2350

16. Arabino-3-hexulose-6-P Isomerase
   Arabino-3-hexulose-6-P → D-Fructose 6-phosphate  (cytosol)
   Genes: LF82_319

17. Nicotinamide ribonucleotide phosphohydrolase, EC 3.1.3.-, 3.1.3.5
   NMN + H2O → N-Ribosylnicotinamide + Phosphate  (cytosol)
   Genes: (LF82_624) or (LF82_623) or (LF82_626)

18. Glycerol-3-phosphate cytidylyltransferase, EC 2.7.7.39
   H+ + Glycerol 3-phosphate + CTP → Diphosphate + CDPglycerol  (cytosol)
   Genes: LF82_472

19. 3-hydroxyisobutyryl-CoA hydrolase, EC 3.1.2.4
   H2O + (S)-3-Hydroxyisobutyryl-CoA → Coenzyme A + 3-Hydroxy-2-methylpropanoate + H+  (cytosol)
   Genes: LF82_709

20. (S)-Malate:(acceptor) oxidoreductase, EC 1.1.5.4
   L-Malate + Flavin adenine dinucleotide oxidized → Flavin adenine dinucleotide reduced + Oxaloacetate  (cytosol)
   Genes: LF82_1386

21. Aldehyde dehydrogenase (acetaldehyde, NAD), EC 1.2.1.3, 1.2.1.5
   Acetaldehyde + Nicotinamide adenine dinucleotide + H2O → Nicotinamide adenine dinucleotide - reduced + Acetate + 2 H+  (cytosol)
   Genes: LF82_0065

22. Imidazole acetaldeyde dehydrogenase, EC 1.2.1.3
   Nicotinamide adenine dinucleotide + Imidazole-4-acetaldehyde + H2O → Nicotinamide adenine dinucleotide - reduced + Imidazole-4-acetate + 2 H+  (cytosol)
   Genes: LF82_0065

23. S-adenosylmethione:2-demethylmenaquinone methyltransferase
   S-Adenosyl-L-methionine + 2-Demethylmenaquinone 8 → H+ + Menaquinone 8 + S-Adenosyl-L-homocysteine  (cytosol)
   Genes: LF82_2350

24. Pyruvate dehydrogenase (dihydrolipoamide dehydrogenase) reversible, EC 1.8.1, 1.8.1.4
   Dihydrolipoamide + Nicotinamide adenine dinucleotide → Nicotinamide adenine dinucleotide - reduced + H+ + Lipoamide  (cytosol)
   Genes: LF82_642

25. Cellobiose transport via PEP:Pyr PTS
   Phosphoenolpyruvate [cytosol] + cellobiose [extracellular] → Pyruvate [periplasm] + 6-Phospho-beta-D-glucosyl-(1,4)-D-glucose [cytosol]
   Genes: (LF82_257) or (LF82_0290 and LF82_256)

26. Lysine 2,3-aminomutase, EC 5.4.3.2
   L-Lysine → (3S)-3,6-Diaminohexanoate  (cytosol)
   Genes: LF82_3453